A KEGG organism pathway
Organism: Corynebacterium pseudotuberculosis CIP 52.97 (Prokaryotes > Bacteria > Actinomycetota > Corynebacterium)
Derived from the reference map by orthology, which does not show that the pathway is active here.

## Reactions
- Hydrogen sulfide => L-Cysteine. O-Acetyl-L-serine + Hydrogen sulfide <=> L-Cysteine + Acetate (R00897, EC 2.5.1.47). Catalysed by cysteine synthase: cysK (CPCIP5297_08795).

Name of this pathway: Sulfur cycle - Corynebacterium pseudotuberculosis CIP 52.97
KEGG pathway coi01320
Class: Pathway map

## Modules complete in this genome
- Cysteine biosynthesis, serine => cysteine (M00021)
